AGORA 1.03 Lactobacillus delbrueckii subsp. bulgaricus ATCC BAA-365: Glycine, serine, alanine, and threonine metabolism
Organism: Lactobacillus delbrueckii subsp. bulgaricus ATCC BAA-365
11 reactions and 11 genes.

- L-2-amino-3-oxobutanoic acid + H+ → ammonioacetone + CO2 in the cytosol. L-2-amino-3-oxobutanoate decarboxylation (spontaneous) (EC 1.1.1.381), no gene assigned.
- L-aspartate(1-) + ATP → 4-Phospho-L-aspartate + ADP in the cytosol. aspartate kinase, irreversible, encoded by 321956.5.peg.1088 or 321956.5.peg.1402.
- L-Aspartate 4-semialdehyde + NADP+ + phosphate ⇌ 4-Phospho-L-aspartate + H+ + NADPH in the cytosol. aspartate-semialdehyde dehydrogenase (EC 1.2.1.11), encoded by 321956.5.peg.1087.
- L-homoserine + NAD+ ⇌ L-Aspartate 4-semialdehyde + H+ + NADH in the cytosol. homoserine dehydrogenase (NADH), encoded by 321956.5.peg.1089.
- L-homoserine + NADP+ ⇌ L-Aspartate 4-semialdehyde + H+ + NADPH in the cytosol. homoserine dehydrogenase (NADPH) (EC 1.1.1.3), encoded by 321956.5.peg.1089.
- ATP + L-homoserine → ADP + H+ + O-phosphonato-L-homoserine(2-) in the cytosol. homoserine kinase (EC 2.7.1.39), encoded by 321956.5.peg.1405.
- H2O + O-phosphonato-L-homoserine(2-) → phosphate + L-threonine in the cytosol. Threonine Synthase (EC 4.2.3.1), encoded by 321956.5.peg.1406.
- 3-Phospho-D-glycerate + NAD+ ⇌ 3-phosphonatooxypyruvate(3-) + H+ + NADH in the cytosol. 3-Phospho-D-glycerateNAD+ 2-oxidoreductase, encoded by 321956.5.peg.918 or (321956.7.peg.916 and 321956.7.peg.917).
- 3-phosphonatooxypyruvate(3-) + L-glutamate(1-) → 2-Oxoglutarate + O-Phospho-L-serine in the cytosol. Phosphoserine Transaminase (EC 2.6.1.52), encoded by 321956.7.peg.918 and 321956.7.peg.919.
- H2O + O-Phospho-L-serine → phosphate + L-serine in the cytosol. Phosphoserine Phosphatase (L-Serine) (EC 3.1.3.3), no gene assigned.
- L-serine + 5,6,7,8-Tetrahydrofolate ⇌ Glycine + H2O + 5,10-Methylenetetrahydrofolate in the cytosol. Glycine Hydroxymethyltransferase, Reversible (EC 2.1.2.1), no gene assigned.